One subsystem of ecMouseGEM (ecModels, model), a genome-scale metabolic model of an organism that the file does not name: 47 reactions and 11 genes.

1. (No1)
   3-oxo-10(R)-hydroxy-octadeca-(6E,8E,12Z)-trienoate [mitochondria] + CoA [mitochondria] + 1.8769e-05 prot_Q8BMS1 [cytosol] + 1.8769e-05 prot_Q8BWT1 [cytosol] + 1.8769e-05 prot_Q99JY0 [cytosol] => 8(R)-hydroxy-hexadeca-(4E,6E,10Z)-trienoate [mitochondria] + acetyl-CoA [mitochondria]
   Genes: Acaa2 and Hadha and Hadhb

2. (arm)
   8(R)-hydroxy-hexadeca-(4E,6E,10Z)-trienoate + O2 => pmet_MA-R01175  (mitochondria)
   Genes: Acox1 or Acox3

3. (No1)
   8.0051e-05 prot_Q9R0H0 [cytosol] + pmet_MA-R01175 [mitochondria] => 8(R)-hydroxy-hexadeca-(2E,4E,6E,10Z)-tetraenoate [mitochondria] + H2O2 [mitochondria]
   Genes: Acox1

4. (arm)
   8(R)-hydroxy-hexadeca-(2E,4E,6E,10Z)-tetraenoate + H+ + NADPH => pmet_MA-R01176  (mitochondria)
   Genes: Decr1 or Decr2

5. (No1)
   0.0017361 prot_Q9CQ62 [cytosol] + pmet_MA-R01176 [mitochondria] => 8(R)-hydroxy-hexadeca-(2E,6E,10Z)-trienoate [mitochondria] + NADP+ [mitochondria]
   Genes: Decr1

6. (No1)
   8(R)-hydroxy-hexadeca-(2E,6E,10Z)-trienoate [mitochondria] + H2O [mitochondria] + 4.9017e-08 prot_Q8BH95 [cytosol] + 4.9017e-08 prot_Q8BMS1 [cytosol] + 4.9017e-08 prot_Q9DBM2 [cytosol] => 3(S),8(R)-dihydroxy-(6E,10Z)-hexadecadienoate [mitochondria]
   Genes: Echs1 and Ehhadh and Hadha

7. (No1)
   3(S),8(R)-dihydroxy-(6E,10Z)-hexadecadienoate [mitochondria] + NAD+ [mitochondria] + 1.5288e-07 prot_Q8BMS1 [cytosol] + 1.5288e-07 prot_O08756 [cytosol] + 1.5288e-07 prot_Q61425 [cytosol] => 3-oxo-8(R)-hydroxy-hexadeca-(6E,10Z)-dienoate [mitochondria] + H+ [mitochondria] + NADH [mitochondria]
   Genes: Hadh and Hadha and Hsd17b10

8. (No1)
   3-oxo-8(R)-hydroxy-hexadeca-(6E,10Z)-dienoate [mitochondria] + CoA [mitochondria] + 1.8769e-05 prot_Q8BMS1 [cytosol] + 1.8769e-05 prot_Q8BWT1 [cytosol] + 1.8769e-05 prot_Q99JY0 [cytosol] => 6(R)-hydroxy-tetradeca-(4E,8Z)-dienoate [mitochondria] + acetyl-CoA [mitochondria]
   Genes: Acaa2 and Hadha and Hadhb

9. (arm)
   6(R)-hydroxy-tetradeca-(4E,8Z)-dienoate + O2 => pmet_MA-R01180  (mitochondria)
   Genes: Acox1 or Acox3

10. (No1)
   8.0051e-05 prot_Q9R0H0 [cytosol] + pmet_MA-R01180 [mitochondria] => 6(R)-hydroxy-tetradeca-(2E,4E,8Z)-trienoate [mitochondria] + H2O2 [mitochondria]
   Genes: Acox1

11. (arm)
   6(R)-hydroxy-tetradeca-(2E,4E,8Z)-trienoate + H+ + NADPH => pmet_MA-R01181  (mitochondria)
   Genes: Decr1 or Decr2

12. (No1)
   0.0017361 prot_Q9CQ62 [cytosol] + pmet_MA-R01181 [mitochondria] => 6(R)-hydroxy-tetradeca-(2E,8Z)-dienoate [mitochondria] + NADP+ [mitochondria]
   Genes: Decr1

13. (No1)
   6(R)-hydroxy-tetradeca-(2E,8Z)-dienoate [mitochondria] + H2O [mitochondria] + 4.9017e-08 prot_Q8BH95 [cytosol] + 4.9017e-08 prot_Q8BMS1 [cytosol] + 4.9017e-08 prot_Q9DBM2 [cytosol] => 3(S),6(R)-dihydroxy-tetradec-(8Z)-enoate [mitochondria]
   Genes: Echs1 and Ehhadh and Hadha

14. (No1)
   3(S),6(R)-dihydroxy-tetradec-(8Z)-enoate [mitochondria] + NAD+ [mitochondria] + 1.5288e-07 prot_Q8BMS1 [cytosol] + 1.5288e-07 prot_O08756 [cytosol] + 1.5288e-07 prot_Q61425 [cytosol] => 3-oxo-6(R)-hydroxy-tetradec-8-cis-enoate [mitochondria] + H+ [mitochondria] + NADH [mitochondria]
   Genes: Hadh and Hadha and Hsd17b10

15. (No1)
   3-oxo-6(R)-hydroxy-tetradec-8-cis-enoate [mitochondria] + CoA [mitochondria] + 1.8769e-05 prot_Q8BMS1 [cytosol] + 1.8769e-05 prot_Q8BWT1 [cytosol] + 1.8769e-05 prot_Q99JY0 [cytosol] => 4(R)-hydroxy-dodec-(6Z)-enoate [mitochondria] + acetyl-CoA [mitochondria]
   Genes: Acaa2 and Hadha and Hadhb

16. (reversible) (No1)
   6(S)-hydroxy-tetradeca-(4E,8Z)-dienoate [mitochondria] + acetyl-CoA [mitochondria] + 0.00019841 prot_Q8BMS1 [cytosol] + 0.00019841 prot_Q8BWT1 [cytosol] + 0.00019841 prot_Q99JY0 [cytosol] => 3-oxo-8(S)-hydroxy-hexadeca-(6E,10Z)-dienoate [mitochondria] + CoA [mitochondria]
   Genes: Acaa2 and Hadha and Hadhb

17. (No1)
   3-oxo-8(S)-hydroxy-hexadeca-(6E,10Z)-dienoate [mitochondria] + CoA [mitochondria] + 1.8769e-05 prot_Q8BMS1 [cytosol] + 1.8769e-05 prot_Q8BWT1 [cytosol] + 1.8769e-05 prot_Q99JY0 [cytosol] => 6(S)-hydroxy-tetradeca-(4E,8Z)-dienoate [mitochondria] + acetyl-CoA [mitochondria]
   Genes: Acaa2 and Hadha and Hadhb

18. (arm)
   6(S)-hydroxy-tetradeca-(4E,8Z)-dienoate + O2 => pmet_MA-R01223  (mitochondria)
   Genes: Acox1 or Acox3

19. (No1)
   8.0051e-05 prot_Q9R0H0 [cytosol] + pmet_MA-R01223 [mitochondria] => 6(S)-hydroxy-tetradeca-(2E,4E,8Z)-trienoate [mitochondria] + H2O2 [mitochondria]
   Genes: Acox1

20. (arm)
   6(S)-hydroxy-tetradeca-(2E,4E,8Z)-trienoate + H+ + NADPH => pmet_MA-R01222  (mitochondria)
   Genes: Decr1 or Decr2

21. (No1)
   0.0017361 prot_Q9CQ62 [cytosol] + pmet_MA-R01222 [mitochondria] => 6(S)-hydroxy-tetradeca-(2E,8Z)-dienoate [mitochondria] + NADP+ [mitochondria]
   Genes: Decr1

22. (No1)
   6(S)-hydroxy-tetradeca-(2E,8Z)-dienoate [mitochondria] + H2O [mitochondria] + 4.9017e-08 prot_Q8BH95 [cytosol] + 4.9017e-08 prot_Q8BMS1 [cytosol] + 4.9017e-08 prot_Q9DBM2 [cytosol] => 3(S),6(S)-dihydroxy-tetradec-(8Z)-enoate [mitochondria]
   Genes: Echs1 and Ehhadh and Hadha

23. (No1)
   3(S),6(S)-dihydroxy-tetradec-(8Z)-enoate [mitochondria] + NAD+ [mitochondria] + 1.5288e-07 prot_Q8BMS1 [cytosol] + 1.5288e-07 prot_O08756 [cytosol] + 1.5288e-07 prot_Q61425 [cytosol] => 3-oxo-6(S)-hydroxy-tetradec-(8Z)-enoate [mitochondria] + H+ [mitochondria] + NADH [mitochondria]
   Genes: Hadh and Hadha and Hsd17b10

24. (No1)
   3-oxo-6(S)-hydroxy-tetradec-(8Z)-enoate [mitochondria] + CoA [mitochondria] + 1.8769e-05 prot_Q8BMS1 [cytosol] + 1.8769e-05 prot_Q8BWT1 [cytosol] + 1.8769e-05 prot_Q99JY0 [cytosol] => 4(S)-hydroxy-dodec-(6Z)-enoate [mitochondria] + acetyl-CoA [mitochondria]
   Genes: Acaa2 and Hadha and Hadhb

25. (reversible) (arm)
   6(S)-hydroxy-tetradeca-(2E,8Z)-dienoate + NADP+ => pmet_MA-R01222_REV  (mitochondria)
   Genes: Decr1 or Decr2

26. (reversible) (No1)
   0.0011111 prot_Q9CQ62 [cytosol] + pmet_MA-R01222_REV [mitochondria] => 6(S)-hydroxy-tetradeca-(2E,4E,8Z)-trienoate [mitochondria] + H+ [mitochondria] + NADPH [mitochondria]
   Genes: Decr1

27. (reversible) (No2)
   0.0011111 prot_Q9WV68 [cytosol] + pmet_MA-R01222_REV [mitochondria] => 6(S)-hydroxy-tetradeca-(2E,4E,8Z)-trienoate [mitochondria] + H+ [mitochondria] + NADPH [mitochondria]
   Genes: Decr2

28. (No2)
   0.0017361 prot_Q9WV68 [cytosol] + pmet_MA-R01222 [mitochondria] => 6(S)-hydroxy-tetradeca-(2E,8Z)-dienoate [mitochondria] + NADP+ [mitochondria]
   Genes: Decr2

29. (No2)
   8.0051e-05 prot_Q9EPL9 [cytosol] + pmet_MA-R01223 [mitochondria] => 6(S)-hydroxy-tetradeca-(2E,4E,8Z)-trienoate [mitochondria] + H2O2 [mitochondria]
   Genes: Acox3

30. (reversible) (No1)
   3-oxo-8(S)-hydroxy-hexadeca-(6E,10Z)-dienoate [mitochondria] + H+ [mitochondria] + NADH [mitochondria] + 5.4466e-07 prot_Q8BMS1 [cytosol] + 5.4466e-07 prot_O08756 [cytosol] + 5.4466e-07 prot_Q61425 [cytosol] => 3(S),8(S)-dihydroxy-(6E,10Z)-hexadecadienoate [mitochondria] + NAD+ [mitochondria]
   Genes: Hadh and Hadha and Hsd17b10

31. (No1)
   3(S),8(S)-dihydroxy-(6E,10Z)-hexadecadienoate [mitochondria] + 4.9017e-08 prot_Q8BH95 [cytosol] + 4.9017e-08 prot_Q8BMS1 [cytosol] + 4.9017e-08 prot_Q9DBM2 [cytosol] => 8(S)-hydroxy-hexadeca-(2E,6E,10Z)-trienoate [mitochondria] + H2O [mitochondria]
   Genes: Echs1 and Ehhadh and Hadha

32. (reversible) (No1)
   8(S)-hydroxy-hexadeca-(2E,6E,10Z)-trienoate [mitochondria] + H2O [mitochondria] + 4.9017e-08 prot_Q8BH95 [cytosol] + 4.9017e-08 prot_Q8BMS1 [cytosol] + 4.9017e-08 prot_Q9DBM2 [cytosol] => 3(S),8(S)-dihydroxy-(6E,10Z)-hexadecadienoate [mitochondria]
   Genes: Echs1 and Ehhadh and Hadha

33. (No1)
   3(S),8(S)-dihydroxy-(6E,10Z)-hexadecadienoate [mitochondria] + NAD+ [mitochondria] + 1.5288e-07 prot_Q8BMS1 [cytosol] + 1.5288e-07 prot_O08756 [cytosol] + 1.5288e-07 prot_Q61425 [cytosol] => 3-oxo-8(S)-hydroxy-hexadeca-(6E,10Z)-dienoate [mitochondria] + H+ [mitochondria] + NADH [mitochondria]
   Genes: Hadh and Hadha and Hsd17b10

34. (reversible) (arm)
   6(R)-hydroxy-tetradeca-(2E,8Z)-dienoate + NADP+ => pmet_MA-R01181_REV  (mitochondria)
   Genes: Decr1 or Decr2

35. (reversible) (No1)
   0.0011111 prot_Q9CQ62 [cytosol] + pmet_MA-R01181_REV [mitochondria] => 6(R)-hydroxy-tetradeca-(2E,4E,8Z)-trienoate [mitochondria] + H+ [mitochondria] + NADPH [mitochondria]
   Genes: Decr1

36. (reversible) (No2)
   0.0011111 prot_Q9WV68 [cytosol] + pmet_MA-R01181_REV [mitochondria] => 6(R)-hydroxy-tetradeca-(2E,4E,8Z)-trienoate [mitochondria] + H+ [mitochondria] + NADPH [mitochondria]
   Genes: Decr2

37. (No2)
   0.0017361 prot_Q9WV68 [cytosol] + pmet_MA-R01181 [mitochondria] => 6(R)-hydroxy-tetradeca-(2E,8Z)-dienoate [mitochondria] + NADP+ [mitochondria]
   Genes: Decr2

38. (No2)
   8.0051e-05 prot_Q9EPL9 [cytosol] + pmet_MA-R01180 [mitochondria] => 6(R)-hydroxy-tetradeca-(2E,4E,8Z)-trienoate [mitochondria] + H2O2 [mitochondria]
   Genes: Acox3

39. (No2)
   0.0017361 prot_Q9WV68 [cytosol] + pmet_MA-R01176 [mitochondria] => 8(R)-hydroxy-hexadeca-(2E,6E,10Z)-trienoate [mitochondria] + NADP+ [mitochondria]
   Genes: Decr2

40. (No2)
   8.0051e-05 prot_Q9EPL9 [cytosol] + pmet_MA-R01175 [mitochondria] => 8(R)-hydroxy-hexadeca-(2E,4E,6E,10Z)-tetraenoate [mitochondria] + H2O2 [mitochondria]
   Genes: Acox3

41. (No1)
   3-oxo-10(S)-hydroxy-octadeca-(6E,8E,12Z)-trienoate [mitochondria] + CoA [mitochondria] + 1.8769e-05 prot_Q8BMS1 [cytosol] + 1.8769e-05 prot_Q8BWT1 [cytosol] + 1.8769e-05 prot_Q99JY0 [cytosol] => 8(S)-hydroxy-hexadeca-(4E,6E,10Z)-trienoate [mitochondria] + acetyl-CoA [mitochondria]
   Genes: Acaa2 and Hadha and Hadhb

42. (arm)
   8(S)-hydroxy-hexadeca-(4E,6E,10Z)-trienoate + O2 => pmet_MA-R01217  (mitochondria)
   Genes: Acox1 or Acox3

43. (No1)
   8.0051e-05 prot_Q9R0H0 [cytosol] + pmet_MA-R01217 [mitochondria] => 8(S)-hydroxy-hexadeca-(2E,4E,6E,10Z)-tetraenoate [mitochondria] + H2O2 [mitochondria]
   Genes: Acox1

44. (arm)
   8(S)-hydroxy-hexadeca-(2E,4E,6E,10Z)-tetraenoate + H+ + NADPH => pmet_MA-R01218  (mitochondria)
   Genes: Decr1 or Decr2

45. (No1)
   0.0017361 prot_Q9CQ62 [cytosol] + pmet_MA-R01218 [mitochondria] => 8(S)-hydroxy-hexadeca-(2E,6E,10Z)-trienoate [mitochondria] + NADP+ [mitochondria]
   Genes: Decr1

46. (No2)
   0.0017361 prot_Q9WV68 [cytosol] + pmet_MA-R01218 [mitochondria] => 8(S)-hydroxy-hexadeca-(2E,6E,10Z)-trienoate [mitochondria] + NADP+ [mitochondria]
   Genes: Decr2

47. (No2)
   8.0051e-05 prot_Q9EPL9 [cytosol] + pmet_MA-R01217 [mitochondria] => 8(S)-hydroxy-hexadeca-(2E,4E,6E,10Z)-tetraenoate [mitochondria] + H2O2 [mitochondria]
   Genes: Acox3

Genes: Acaa2, Hadha, Hadhb, Acox1, Acox3, Decr1, Decr2, Echs1, Ehhadh, Hadh, Hsd17b10

Subsystem: Beta oxidation of poly-unsaturated fatty acids (mitochondrial)